Alanine, aspartate and glutamate metabolism - Picosynechococcus sp. PCC 73109
KEGG pathway syv00250
Organism: Picosynechococcus sp. PCC 73109 (Prokaryotes > Bacteria > Cyanobacteriota > Picosynechococcus)
Derived from the reference map by orthology, which does not show that the pathway is active here.
Class: Metabolism > Amino acid metabolism

## Reactions
  Succinate semialdehyde => Succinate. Succinate semialdehyde + NAD+ + H2O <=> Succinate + NADH + H+ (R00713, EC 1.2.1.16). Catalysed by succinate-semialdehyde dehydrogenase / glutarate-semialdehyde dehydrogenase: AWQ23_13810.
  Succinate semialdehyde => Succinate. Succinate semialdehyde + NADP+ + H2O <=> Succinate + NADPH + H+ (R00714, EC 1.2.1.16, 1.2.1.79). Catalysed by succinate-semialdehyde dehydrogenase / glutarate-semialdehyde dehydrogenase: AWQ23_13810.
  L-Glutamate <=> Ammonia + 2-Oxoglutarate. L-Glutamate + NADP+ + H2O <=> 2-Oxoglutarate + Ammonia + NADPH + H+ (R00248, EC 1.4.1.4). Catalysed by glutamate dehydrogenase (NADP+): AWQ23_04025.
  L-Glutamate => L-Glutamine. ATP + L-Glutamate + Ammonia <=> ADP + Orthophosphate + L-Glutamine (R00253, EC 6.3.1.2). Catalysed by glutamine synthetase: AWQ23_01395, AWQ23_08355.
  L-Glutamine => Ammonia + L-Glutamate. L-Glutamine + H2O <=> L-Glutamate + Ammonia (R00256, EC 3.5.1.2, 6.3.5.5). Catalysed by carbamoyl-phosphate synthase large subunit: carB (AWQ23_12405); carbamoyl-phosphate synthase small subunit: AWQ23_12490; phosphoribosylformylglycinamidine synthase subunit PurQ / glutaminase: AWQ23_07935.
  L-Glutamine => Carbamoyl phosphate. 2 ATP + L-Glutamine + HCO3- + H2O <=> 2 ADP + Orthophosphate + L-Glutamate + Carbamoyl phosphate (R00575, EC 6.3.5.5). Catalysed by carbamoyl-phosphate synthase large subunit: carB; carbamoyl-phosphate synthase small subunit: AWQ23_12490.
  L-Glutamine => D-Glucosamine 6-phosphate. L-Glutamine + D-Fructose 6-phosphate <=> L-Glutamate + D-Glucosamine 6-phosphate (R00768, EC 2.6.1.16). Catalysed by glutamine---fructose-6-phosphate transaminase (isomerizing): AWQ23_05870.
  L-Glutamine => 5-Phosphoribosylamine. 5-Phosphoribosylamine + Diphosphate + L-Glutamate <=> L-Glutamine + 5-Phospho-alpha-D-ribose 1-diphosphate + H2O (R01072, EC 2.4.2.14). Catalysed by amidophosphoribosyltransferase: AWQ23_02910.
  (S)-1-Pyrroline-5-carboxylate <=> L-Glutamate. (S)-1-Pyrroline-5-carboxylate + NAD+ + 2 H2O <=> L-Glutamate + NADH + H+ (R00707, EC 1.2.1.88). Catalysed by RHH-type transcriptional regulator, proline utilization regulon repressor / proline dehydrogenase / delta 1-pyrroline-5-carboxylate dehydrogenase: AWQ23_05500.
  (S)-1-Pyrroline-5-carboxylate <=> L-Glutamate. (S)-1-Pyrroline-5-carboxylate + NADP+ + 2 H2O <=> L-Glutamate + NADPH + H+ (R00708, EC 1.2.1.88). Catalysed by RHH-type transcriptional regulator, proline utilization regulon repressor / proline dehydrogenase / delta 1-pyrroline-5-carboxylate dehydrogenase: AWQ23_05500.
  Pyruvate => L-Alanine. L-Alanine + NAD+ + H2O <=> Pyruvate + Ammonia + NADH + H+ (R00396, EC 1.4.1.1). Catalysed by alanine dehydrogenase: AWQ23_13835.
  L-Alanine => Pyruvate. L-Alanine + Glyoxylate <=> Pyruvate + Glycine (R00369, EC 2.6.1.44). Catalysed by alanine-glyoxylate transaminase / serine-glyoxylate transaminase / serine-pyruvate transaminase: AWQ23_01060.
  L-Aspartate <=> Oxaloacetate. L-Aspartate + 2-Oxoglutarate <=> Oxaloacetate + L-Glutamate (R00355, EC 2.6.1.1). Catalysed by aspartate aminotransferase: AWQ23_02720.
  L-Aspartate => Oxaloacetate. L-Aspartate + H2O + Oxygen <=> Oxaloacetate + Ammonia + Hydrogen peroxide (R00357, EC 1.4.3.16). Catalysed by L-aspartate oxidase: AWQ23_01660.
  L-Asparagine => L-Aspartate. L-Asparagine + H2O <=> L-Aspartate + Ammonia (R00485, EC 3.5.1.1). Catalysed by L-asparaginase: AWQ23_05610; L-asparaginase / beta-aspartyl-peptidase: AWQ23_04275.
  L-Aspartate => Fumarate. L-Aspartate <=> Fumarate + Ammonia (R00490, EC 4.3.1.1). Catalysed by aspartate ammonia-lyase: aspA (AWQ23_10225).
  L-Aspartate => N6-(1,2-Dicarboxyethyl)-AMP. GTP + IMP + L-Aspartate <=> GDP + Orthophosphate + N6-(1,2-Dicarboxyethyl)-AMP (R01135, EC 6.3.4.4). Catalysed by adenylosuccinate synthase: AWQ23_04570.
  N6-(1,2-Dicarboxyethyl)-AMP => Fumarate. N6-(1,2-Dicarboxyethyl)-AMP <=> Fumarate + AMP (R01083, EC 4.3.2.2). Catalysed by adenylosuccinate lyase: AWQ23_13225.
  L-Aspartate => N-Carbamoyl-L-aspartate. Carbamoyl phosphate + L-Aspartate <=> Orthophosphate + N-Carbamoyl-L-aspartate (R01397, EC 2.1.3.2). Catalysed by aspartate carbamoyltransferase catalytic subunit: AWQ23_04580.
  L-Aspartate => N-(L-Arginino)succinate. ATP + L-Citrulline + L-Aspartate <=> AMP + Diphosphate + N-(L-Arginino)succinate (R01954, EC 6.3.4.5). Catalysed by argininosuccinate synthase: AWQ23_13995.
  N-(L-Arginino)succinate => Fumarate. N-(L-Arginino)succinate <=> Fumarate + L-Arginine (R01086, EC 4.3.2.1). Catalysed by argininosuccinate lyase: AWQ23_12400.

## Compounds on the reference map, across all species
Ammonia; Pyruvate; L-Glutamate; 2-Oxoglutarate; Oxaloacetate; L-Alanine; Succinate; L-Aspartate; L-Glutamine; Fumarate; L-Asparagine; Citrate; Carbamoyl phosphate; Succinate semialdehyde; 4-Aminobutanoate; D-Glucosamine 6-phosphate; D-Aspartate; N-Carbamoyl-L-aspartate; 2-Oxoglutaramate; N-Acetyl-L-aspartate; 2-Oxosuccinamate; 5-Phosphoribosylamine; N-(L-Arginino)succinate; N6-(1,2-Dicarboxyethyl)-AMP; (S)-1-Pyrroline-5-carboxylate; N-Acetylaspartylglutamate; beta-Citryl-L-glutamate; N-Acetylaspartylglutamylglutamate

## Related pathways
  Glycolysis / Gluconeogenesis; Citrate cycle (TCA cycle); Arginine biosynthesis; Purine metabolism; Pyrimidine metabolism; Glycine, serine and threonine metabolism; Monobactam biosynthesis; Lysine biosynthesis; Arginine and proline metabolism; Histidine metabolism; beta-Alanine metabolism; Cyanoamino acid metabolism; D-Amino acid metabolism; Glutathione metabolism; Amino sugar and nucleotide sugar metabolism; Pyruvate metabolism; Glyoxylate and dicarboxylate metabolism; Butanoate metabolism; C5-Branched dibasic acid metabolism; Nicotinate and nicotinamide metabolism; Pantothenate and CoA biosynthesis; Porphyrin metabolism; Nitrogen metabolism
